One subsystem of Escherichia_coli_K12_SEED_model (Dordt-Statistics-Research/Bacterial-Code), a genome-scale metabolic model of Escherichia coli K-12: 9 reactions and 8 genes.
The model file names no subsystems; reactions are grouped by the subsystem or pathway that their identifiers have in BiGG, VMH, KEGG or MetaCyc, so a group may be only a fragment of its pathway.

1. Aminoacetone oxygen oxidoreductasedeaminatingflavin containing, EC 1.4.3.21
   H2O + Aminoacetone + O2 → 2-Oxopropanal + NH3 + H2O2  (cytosol_0)
   Genes: unknown gene

2. aldose reductase methylglyoxal, EC 1.1.1.-
   2-Oxopropanal + NADPH + H+ → NADP + Acetol  (cytosol_0)
   Genes: fig|83333.1.peg.2960 or fig|83333.1.peg.202 or fig|83333.1.peg.1764 or fig|83333.1.peg.2949

3. glyoxalase III, EC 4.2.1.130
   2-Oxopropanal + H2O → D-Lactate + H+  (cytosol_0)
   Genes: unknown gene

4. Lactaldehyde NAD oxidoreductase, EC 1.1.1.78
   2-Oxopropanal + NADH + H+ → NAD + D-Lactaldehyde  (cytosol_0)
   Genes: fig|83333.1.peg.3864

5. Propane 1 2 diol NAD oxidoreductase, EC 1.1.1.77
   NAD + (R)-1,2-Propanediol ⇌ D-Lactaldehyde + NADH + H+  (cytosol_0)
   Genes: unknown gene

6. S Lactaldehyde NADP oxidoreductase, EC 1.2.1.49
   2-Oxopropanal + NADPH + H+ → L-Lactaldehyde + NADP  (cytosol_0)
   Genes: unknown gene

7. S Lactoylglutathione methylglyoxal lyase isomerizing, EC 4.4.1.5
   2-Oxopropanal + GSH → (R)-S-Lactoylglutathione  (cytosol_0)
   Genes: fig|83333.1.peg.1637

8. S 2 Hydroxyacylglutathione hydrolase, EC 3.1.2.6
   (R)-S-Lactoylglutathione + H2O → D-Lactate + H+ + GSH  (cytosol_0)
   Genes: fig|83333.1.peg.207

9. Glycerone phosphate phospho lyase, EC 4.2.3.3
   Glycerone-phosphate → 2-Oxopropanal + Phosphate  (cytosol_0)
   Genes: fig|83333.1.peg.948

Genes: fig|83333.1.peg.2960, fig|83333.1.peg.202, fig|83333.1.peg.1764, fig|83333.1.peg.2949, fig|83333.1.peg.207, fig|83333.1.peg.3864, fig|83333.1.peg.1637, fig|83333.1.peg.948

Subsystem: Methylglyoxal Metabolism